# Propanoate metabolism - Bacillus pumilus MTCC B6033
KEGG pathway bpum00640
Organism: Bacillus pumilus MTCC B6033 (Prokaryotes > Bacteria > Bacilli > Bacillus)
Derived from the reference map by orthology, which does not show that the pathway is active here.
Only part of this genome's gene assignments is listed here.
Class: Metabolism > Carbohydrate metabolism

## Reactions
  Propanoyl-CoA <=> Propenoyl-CoA. Electron-transferring flavoprotein + Propanoyl-CoA <=> Reduced electron-transferring flavoprotein + Propenoyl-CoA (R04432, EC 1.3.8.1). Catalysed by butyryl-CoA dehydrogenase: BW16_17865.
  3-Oxopropanoate => Acetyl-CoA. 3-Oxopropanoate + CoA + NAD+ <=> Acetyl-CoA + CO2 + NADH + H+ (R00705, EC 1.2.1.18, 1.2.1.27). Catalysed by malonate-semialdehyde dehydrogenase (acetylating) / methylmalonate-semialdehyde dehydrogenase: BW16_09600.
  3-Oxopropanoate => Acetyl-CoA. 3-Oxopropanoate + CoA + NADP+ <=> Acetyl-CoA + CO2 + NADPH + H+ (R00706, EC 1.2.1.18). Catalysed by malonate-semialdehyde dehydrogenase (acetylating) / methylmalonate-semialdehyde dehydrogenase: BW16_09600.
  Propanoyl-CoA => (S)-Methylmalonyl-CoA. ATP + Propanoyl-CoA + HCO3- <=> ADP + Orthophosphate + (S)-Methylmalonyl-CoA (R01859, EC 6.4.1.3). Catalysed by propionyl-CoA carboxylase beta subunit: BW16_11570.
  Oxaloacetate + Propanoyl-CoA <=> 2-Methylcitrate. 2-Methylcitrate + CoA <=> Propanoyl-CoA + Oxaloacetate + H2O (R00931, EC 2.3.3.5). Catalysed by 2-methylcitrate synthase: BW16_13790.
  2-Methylcitrate => (Z)-But-2-ene-1,2,3-tricarboxylate. 2-Methylcitrate <=> (Z)-But-2-ene-1,2,3-tricarboxylate + H2O (R04424, EC 4.2.1.79). Catalysed by 2-methylcitrate dehydratase: prpD (BW16_10130).
  (Z)-But-2-ene-1,2,3-tricarboxylate <=> (2S,3R)-3-Hydroxybutane-1,2,3-tricarboxylate. (2S,3R)-3-Hydroxybutane-1,2,3-tricarboxylate <=> (Z)-But-2-ene-1,2,3-tricarboxylate + H2O (R04425, EC 4.2.1.99). Catalysed by aconitate hydratase A / 2-methylisocitrate dehydratase: BW16_09365.
  (2S,3R)-3-Hydroxybutane-1,2,3-tricarboxylate <=> Succinate. (2S,3R)-3-Hydroxybutane-1,2,3-tricarboxylate <=> Pyruvate + Succinate (R00409, EC 4.1.3.30). Catalysed by methylisocitrate lyase: BW16_10125.
  Propanoyl-CoA <=> Propionyladenylate. Propionyladenylate + CoA <=> AMP + Propanoyl-CoA (R00926, EC 6.2.1.1). Catalysed by acetyl-CoA synthetase: BW16_09775, BW16_14030, BW16_14120.
  Propionyladenylate <=> Propanoate. ATP + Propanoate <=> Diphosphate + Propionyladenylate (R01354, EC 6.2.1.1). Catalysed by acetyl-CoA synthetase: BW16_09775, BW16_14030, BW16_14120.
  Propanoyl phosphate <=> Propanoyl-CoA. Propanoyl-CoA + Orthophosphate <=> Propanoyl phosphate + CoA (R00921, EC 2.3.1.8). Catalysed by phosphate acetyltransferase: eutD (BW16_18135).
  Thiamin diphosphate + 2-Oxobutanoate => 2-(alpha-Hydroxypropyl)thiamine diphosphate. 2-Oxobutanoate + Thiamin diphosphate <=> 2-(alpha-Hydroxypropyl)thiamine diphosphate + CO2 (R10996, EC 1.2.4.4). Catalysed by 2-oxoisovalerate dehydrogenase E1 component subunit alpha: BW16_11635; 2-oxoisovalerate dehydrogenase E1 component subunit beta: BW16_11630.
  2-(alpha-Hydroxypropyl)thiamine diphosphate + Enzyme N6-(lipoyl)lysine <=> Enzyme N6-(S-propyldihydrolipoyl)lysine + Thiamin diphosphate (R10997, EC 1.2.4.4). Catalysed by 2-oxoisovalerate dehydrogenase E1 component subunit alpha: BW16_11635; 2-oxoisovalerate dehydrogenase E1 component subunit beta: BW16_11630.
  Enzyme N6-(S-propyldihydrolipoyl)lysine => Enzyme N6-(dihydrolipoyl)lysine + Propanoyl-CoA. Propanoyl-CoA + Enzyme N6-(dihydrolipoyl)lysine <=> CoA + Enzyme N6-(S-propyldihydrolipoyl)lysine (R10998, EC 2.3.1.168). Catalysed by 2-oxoisovalerate dehydrogenase E2 component (dihydrolipoyl transacylase): BW16_11625.
  Enzyme N6-(dihydrolipoyl)lysine => Enzyme N6-(lipoyl)lysine. Enzyme N6-(dihydrolipoyl)lysine + NAD+ <=> Enzyme N6-(lipoyl)lysine + NADH + H+ (R07618, EC 1.8.1.4). Catalysed by dihydrolipoyl dehydrogenase: acoL (BW16_02665), BW16_06480, BW16_06685, BW16_07625, BW16_11640.
  Propanoate <=> Propanoyl phosphate. ATP + Propanoate <=> ADP + Propanoyl phosphate (R01353, EC 2.7.2.1). Catalysed by acetate kinase: BW16_13905.
  beta-Alanine <=> 3-Oxopropanoate. beta-Alanine + 2-Oxoglutarate <=> 3-Oxopropanoate + L-Glutamate (R00908, EC 2.6.1.19). Catalysed by 4-aminobutyrate aminotransferase / (S)-3-amino-2-methylpropionate transaminase / 5-aminovalerate transaminase: BW16_02180.
  Acetyl-CoA => Malonyl-CoA. ATP + Acetyl-CoA + HCO3- <=> ADP + Orthophosphate + Malonyl-CoA (R00742, EC 6.4.1.2). Catalysed by acetyl-CoA carboxylase, biotin carboxylase subunit: BW16_09800, BW16_11745; acetyl-CoA carboxylase carboxyl transferase subunit alpha: BW16_06345, BW16_13820; acetyl-CoA carboxylase carboxyl transferase subunit beta: BW16_13825; acetyl-CoA carboxylase biotin carboxyl carrier protein: BW16_09795, BW16_11750.
  (S)-Methylmalonate semialdehyde => Propanoyl-CoA. (S)-Methylmalonate semialdehyde + CoA + NAD+ <=> Propanoyl-CoA + CO2 + NADH + H+ (R00935, EC 1.2.1.27). Catalysed by malonate-semialdehyde dehydrogenase (acetylating) / methylmalonate-semialdehyde dehydrogenase: BW16_09600.
  Succinate <=> Succinyl-CoA. ATP + Succinate + CoA <=> ADP + Orthophosphate + Succinyl-CoA (R00405, EC 6.2.1.5). Catalysed by succinyl-CoA synthetase alpha subunit: BW16_08405; succinyl-CoA synthetase beta subunit: sucC (BW16_08400).
  2-Hydroxybutanoic acid <=> 2-Oxobutanoate. 2-Hydroxybutanoic acid + NAD+ <=> 2-Oxobutanoate + NADH + H+ (R01000, EC 1.1.1.27). Catalysed by L-lactate dehydrogenase: BW16_01740.
  Glycerone phosphate => Methylglyoxal. Glycerone phosphate <=> Methylglyoxal + Orthophosphate (R01016, EC 4.2.3.3). Catalysed by methylglyoxal synthase: BW16_10805.
  (S)-Lactaldehyde <=> Methylglyoxal. (S)-Lactaldehyde + NADP+ <=> Methylglyoxal + NADPH + H+ (R02260, EC 1.1.1.283). Catalysed by methylglyoxal/glyoxal reductase: BW16_01355, BW16_14365, BW16_16175.

## Modules complete in this genome
  Methylcitrate cycle (M00982)
